# Cardiolipin synthase (Cardiolipin synthase (CMP-forming), Crls1, UniProt Q5U2V5) (part 2 of 23)

Organism: Rattus norvegicus

## Reactions catalysed
PG(16:0/18:0) + CDP-DG(22:5(7Z,10Z,13Z,16Z,19Z)/22:5(7Z,10Z,13Z,16Z,19Z)) => CL(16:0/18:0/22:5(7Z,10Z,13Z,16Z,19Z)/22:5(7Z,10Z,13Z,16Z,19Z)) + Cytidine monophosphate
PG(16:0/18:0) + CDP-DG(22:6(4Z,7Z,10Z,13Z,16Z,19Z)/16:0) => CL(16:0/18:0/22:6(4Z,7Z,10Z,13Z,16Z,19Z)/16:0) + Cytidine monophosphate
PG(16:0/18:0) + CDP-DG(22:6(4Z,7Z,10Z,13Z,16Z,19Z)/18:0) => CL(16:0/18:0/22:6(4Z,7Z,10Z,13Z,16Z,19Z)/18:0) + Cytidine monophosphate
PG(16:0/18:0) + CDP-DG(22:6(4Z,7Z,10Z,13Z,16Z,19Z)/22:6(4Z,7Z,10Z,13Z,16Z,19Z)) => CL(16:0/18:0/22:6(4Z,7Z,10Z,13Z,16Z,19Z)/22:6(4Z,7Z,10Z,13Z,16Z,19Z)) + Cytidine monophosphate
PG(16:0/18:1(11Z)) + CDP-DG(16:0/18:1(11Z)) => CL(16:0/18:1(11Z)/16:0/18:1(11Z)) + Cytidine monophosphate
PG(16:0/18:1(11Z)) + CDP-DG(16:0/18:1(9Z)) => CL(16:0/18:1(11Z)/16:0/18:1(9Z)) + Cytidine monophosphate
PG(16:0/18:1(11Z)) + CDP-DG(16:0/18:2(9Z,12Z)) => CL(16:0/18:1(11Z)/16:0/18:2(9Z,12Z)) + Cytidine monophosphate
PG(16:0/18:1(11Z)) + CDP-DG(16:0/20:4(5Z,8Z,11Z,14Z)) => CL(16:0/18:1(11Z)/16:0/20:4(5Z,8Z,11Z,14Z)) + Cytidine monophosphate
PG(16:0/18:1(11Z)) + CDP-DG(16:0/22:5(4Z,7Z,10Z,13Z,16Z)) => CL(16:0/18:1(11Z)/16:0/22:5(4Z,7Z,10Z,13Z,16Z)) + Cytidine monophosphate
PG(16:0/18:1(11Z)) + CDP-DG(16:0/22:5(7Z,10Z,13Z,16Z,19Z)) => CL(16:0/18:1(11Z)/16:0/22:5(7Z,10Z,13Z,16Z,19Z)) + Cytidine monophosphate
PG(16:0/18:1(11Z)) + CDP-DG(16:0/22:6(4Z,7Z,10Z,13Z,16Z,19Z)) => CL(16:0/18:1(11Z)/16:0/22:6(4Z,7Z,10Z,13Z,16Z,19Z)) + Cytidine monophosphate
PG(16:0/18:1(11Z)) + CDP-DG(16:1(9Z)/16:0) => CL(16:0/18:1(11Z)/16:1(9Z)/16:0) + Cytidine monophosphate
PG(16:0/18:1(11Z)) + CDP-DG(16:1(9Z)/16:1(9Z)) => CL(16:0/18:1(11Z)/16:1(9Z)/16:1(9Z)) + Cytidine monophosphate
PG(16:0/18:1(11Z)) + CDP-DG(16:1(9Z)/18:1(11Z)) => CL(16:0/18:1(11Z)/16:1(9Z)/18:1(11Z)) + Cytidine monophosphate
PG(16:0/18:1(11Z)) + CDP-DG(16:1(9Z)/18:1(9Z)) => CL(16:0/18:1(11Z)/16:1(9Z)/18:1(9Z)) + Cytidine monophosphate
PG(16:0/18:1(11Z)) + CDP-DG(18:0/16:0) => CL(16:0/18:1(11Z)/18:0/16:0) + Cytidine monophosphate
PG(16:0/18:1(11Z)) + CDP-DG(18:0/18:0) => CL(16:0/18:1(11Z)/18:0/18:0) + Cytidine monophosphate
PG(16:0/18:1(11Z)) + CDP-DG(18:0/18:1(11Z)) => CL(16:0/18:1(11Z)/18:0/18:1(11Z)) + Cytidine monophosphate
PG(16:0/18:1(11Z)) + CDP-DG(18:0/18:1(9Z)) => CL(16:0/18:1(11Z)/18:0/18:1(9Z)) + Cytidine monophosphate
PG(16:0/18:1(11Z)) + CDP-DG(18:1(11Z)/16:0) => CL(16:0/18:1(11Z)/18:1(11Z)/16:0) + Cytidine monophosphate
PG(16:0/18:1(11Z)) + CDP-DG(18:1(11Z)/16:1(9Z)) => CL(16:0/18:1(11Z)/18:1(11Z)/16:1(9Z)) + Cytidine monophosphate
PG(16:0/18:1(11Z)) + CDP-DG(18:1(11Z)/18:0) => CL(16:0/18:1(11Z)/18:1(11Z)/18:0) + Cytidine monophosphate
PG(16:0/18:1(11Z)) + CDP-DG(18:1(11Z)/18:1(11Z)) => CL(16:0/18:1(11Z)/18:1(11Z)/18:1(11Z)) + Cytidine monophosphate
PG(16:0/18:1(11Z)) + CDP-DG(18:1(11Z)/18:1(9Z)) => CL(16:0/18:1(11Z)/18:1(11Z)/18:1(9Z)) + Cytidine monophosphate
PG(16:0/18:1(11Z)) + CDP-DG(18:1(11Z)/18:2(9Z,12Z)) => CL(16:0/18:1(11Z)/18:1(11Z)/18:2(9Z,12Z)) + Cytidine monophosphate
PG(16:0/18:1(11Z)) + CDP-DG(18:1(11Z)/20:4(5Z,8Z,11Z,14Z)) => CL(16:0/18:1(11Z)/18:1(11Z)/20:4(5Z,8Z,11Z,14Z)) + Cytidine monophosphate
PG(16:0/18:1(11Z)) + CDP-DG(18:1(11Z)/22:5(4Z,7Z,10Z,13Z,16Z)) => CL(16:0/18:1(11Z)/18:1(11Z)/22:5(4Z,7Z,10Z,13Z,16Z)) + Cytidine monophosphate
PG(16:0/18:1(11Z)) + CDP-DG(18:1(11Z)/22:5(7Z,10Z,13Z,16Z,19Z)) => CL(16:0/18:1(11Z)/18:1(11Z)/22:5(7Z,10Z,13Z,16Z,19Z)) + Cytidine monophosphate
PG(16:0/18:1(11Z)) + CDP-DG(18:1(11Z)/22:6(4Z,7Z,10Z,13Z,16Z,19Z)) => CL(16:0/18:1(11Z)/18:1(11Z)/22:6(4Z,7Z,10Z,13Z,16Z,19Z)) + Cytidine monophosphate
PG(16:0/18:1(11Z)) + CDP-DG(18:1(9Z)/16:0) => CL(16:0/18:1(11Z)/18:1(9Z)/16:0) + Cytidine monophosphate
PG(16:0/18:1(11Z)) + CDP-DG(18:1(9Z)/16:1(9Z)) => CL(16:0/18:1(11Z)/18:1(9Z)/16:1(9Z)) + Cytidine monophosphate
PG(16:0/18:1(11Z)) + CDP-DG(18:1(9Z)/18:0) => CL(16:0/18:1(11Z)/18:1(9Z)/18:0) + Cytidine monophosphate
PG(16:0/18:1(11Z)) + CDP-DG(18:1(9Z)/18:1(11Z)) => CL(16:0/18:1(11Z)/18:1(9Z)/18:1(11Z)) + Cytidine monophosphate
PG(16:0/18:1(11Z)) + CDP-DG(18:1(9Z)/18:1(9Z)) => CL(16:0/18:1(11Z)/18:1(9Z)/18:1(9Z)) + Cytidine monophosphate
PG(16:0/18:1(11Z)) + CDP-DG(18:1(9Z)/18:2(9Z,12Z)) => CL(16:0/18:1(11Z)/18:1(9Z)/18:2(9Z,12Z)) + Cytidine monophosphate
PG(16:0/18:1(11Z)) + CDP-DG(18:1(9Z)/20:4(5Z,8Z,11Z,14Z)) => CL(16:0/18:1(11Z)/18:1(9Z)/20:4(5Z,8Z,11Z,14Z)) + Cytidine monophosphate
PG(16:0/18:1(11Z)) + CDP-DG(18:1(9Z)/22:5(4Z,7Z,10Z,13Z,16Z)) => CL(16:0/18:1(11Z)/18:1(9Z)/22:5(4Z,7Z,10Z,13Z,16Z)) + Cytidine monophosphate
PG(16:0/18:1(11Z)) + CDP-DG(18:1(9Z)/22:5(7Z,10Z,13Z,16Z,19Z)) => CL(16:0/18:1(11Z)/18:1(9Z)/22:5(7Z,10Z,13Z,16Z,19Z)) + Cytidine monophosphate
PG(16:0/18:1(11Z)) + CDP-DG(18:1(9Z)/22:6(4Z,7Z,10Z,13Z,16Z,19Z)) => CL(16:0/18:1(11Z)/18:1(9Z)/22:6(4Z,7Z,10Z,13Z,16Z,19Z)) + Cytidine monophosphate
PG(16:0/18:1(11Z)) + CDP-DG(18:2(9Z,12Z)/16:0) => CL(16:0/18:1(11Z)/18:2(9Z,12Z)/16:0) + Cytidine monophosphate
PG(16:0/18:1(11Z)) + CDP-DG(18:2(9Z,12Z)/18:1(11Z)) => CL(16:0/18:1(11Z)/18:2(9Z,12Z)/18:1(11Z)) + Cytidine monophosphate
PG(16:0/18:1(11Z)) + CDP-DG(18:2(9Z,12Z)/18:1(9Z)) => CL(16:0/18:1(11Z)/18:2(9Z,12Z)/18:1(9Z)) + Cytidine monophosphate
PG(16:0/18:1(11Z)) + CDP-DG(18:2(9Z,12Z)/18:2(9Z,12Z)) => CL(16:0/18:1(11Z)/18:2(9Z,12Z)/18:2(9Z,12Z)) + Cytidine monophosphate
PG(16:0/18:1(11Z)) + CDP-DG(20:4(5Z,8Z,11Z,14Z)/16:0) => CL(16:0/18:1(11Z)/20:4(5Z,8Z,11Z,14Z)/16:0) + Cytidine monophosphate
PG(16:0/18:1(11Z)) + CDP-DG(20:4(5Z,8Z,11Z,14Z)/18:1(11Z)) => CL(16:0/18:1(11Z)/20:4(5Z,8Z,11Z,14Z)/18:1(11Z)) + Cytidine monophosphate
PG(16:0/18:1(11Z)) + CDP-DG(20:4(5Z,8Z,11Z,14Z)/18:1(9Z)) => CL(16:0/18:1(11Z)/20:4(5Z,8Z,11Z,14Z)/18:1(9Z)) + Cytidine monophosphate
PG(16:0/18:1(11Z)) + CDP-DG(20:4(5Z,8Z,11Z,14Z)/20:4(5Z,8Z,11Z,14Z)) => CL(16:0/18:1(11Z)/20:4(5Z,8Z,11Z,14Z)/20:4(5Z,8Z,11Z,14Z)) + Cytidine monophosphate
PG(16:0/18:1(11Z)) + CDP-DG(22:5(4Z,7Z,10Z,13Z,16Z)/16:0) => CL(16:0/18:1(11Z)/22:5(4Z,7Z,10Z,13Z,16Z)/16:0) + Cytidine monophosphate
PG(16:0/18:1(11Z)) + CDP-DG(22:5(4Z,7Z,10Z,13Z,16Z)/18:1(11Z)) => CL(16:0/18:1(11Z)/22:5(4Z,7Z,10Z,13Z,16Z)/18:1(11Z)) + Cytidine monophosphate
PG(16:0/18:1(11Z)) + CDP-DG(22:5(4Z,7Z,10Z,13Z,16Z)/18:1(9Z)) => CL(16:0/18:1(11Z)/22:5(4Z,7Z,10Z,13Z,16Z)/18:1(9Z)) + Cytidine monophosphate
PG(16:0/18:1(11Z)) + CDP-DG(22:5(4Z,7Z,10Z,13Z,16Z)/22:5(4Z,7Z,10Z,13Z,16Z)) => CL(16:0/18:1(11Z)/22:5(4Z,7Z,10Z,13Z,16Z)/22:5(4Z,7Z,10Z,13Z,16Z)) + Cytidine monophosphate
PG(16:0/18:1(11Z)) + CDP-DG(22:5(4Z,7Z,10Z,13Z,16Z)/22:5(7Z,10Z,13Z,16Z,19Z)) => CL(16:0/18:1(11Z)/22:5(4Z,7Z,10Z,13Z,16Z)/22:5(7Z,10Z,13Z,16Z,19Z)) + Cytidine monophosphate
PG(16:0/18:1(11Z)) + CDP-DG(22:5(7Z,10Z,13Z,16Z,19Z)/16:0) => CL(16:0/18:1(11Z)/22:5(7Z,10Z,13Z,16Z,19Z)/16:0) + Cytidine monophosphate
PG(16:0/18:1(11Z)) + CDP-DG(22:5(7Z,10Z,13Z,16Z,19Z)/18:1(11Z)) => CL(16:0/18:1(11Z)/22:5(7Z,10Z,13Z,16Z,19Z)/18:1(11Z)) + Cytidine monophosphate
PG(16:0/18:1(11Z)) + CDP-DG(22:5(7Z,10Z,13Z,16Z,19Z)/18:1(9Z)) => CL(16:0/18:1(11Z)/22:5(7Z,10Z,13Z,16Z,19Z)/18:1(9Z)) + Cytidine monophosphate
PG(16:0/18:1(11Z)) + CDP-DG(22:5(7Z,10Z,13Z,16Z,19Z)/22:5(4Z,7Z,10Z,13Z,16Z)) => CL(16:0/18:1(11Z)/22:5(7Z,10Z,13Z,16Z,19Z)/22:5(4Z,7Z,10Z,13Z,16Z)) + Cytidine monophosphate
PG(16:0/18:1(11Z)) + CDP-DG(22:5(7Z,10Z,13Z,16Z,19Z)/22:5(7Z,10Z,13Z,16Z,19Z)) => CL(16:0/18:1(11Z)/22:5(7Z,10Z,13Z,16Z,19Z)/22:5(7Z,10Z,13Z,16Z,19Z)) + Cytidine monophosphate
PG(16:0/18:1(11Z)) + CDP-DG(22:6(4Z,7Z,10Z,13Z,16Z,19Z)/16:0) => CL(16:0/18:1(11Z)/22:6(4Z,7Z,10Z,13Z,16Z,19Z)/16:0) + Cytidine monophosphate
PG(16:0/18:1(11Z)) + CDP-DG(22:6(4Z,7Z,10Z,13Z,16Z,19Z)/18:1(11Z)) => CL(16:0/18:1(11Z)/22:6(4Z,7Z,10Z,13Z,16Z,19Z)/18:1(11Z)) + Cytidine monophosphate
PG(16:0/18:1(11Z)) + CDP-DG(22:6(4Z,7Z,10Z,13Z,16Z,19Z)/18:1(9Z)) => CL(16:0/18:1(11Z)/22:6(4Z,7Z,10Z,13Z,16Z,19Z)/18:1(9Z)) + Cytidine monophosphate
PG(16:0/18:1(11Z)) + CDP-DG(22:6(4Z,7Z,10Z,13Z,16Z,19Z)/22:6(4Z,7Z,10Z,13Z,16Z,19Z)) => CL(16:0/18:1(11Z)/22:6(4Z,7Z,10Z,13Z,16Z,19Z)/22:6(4Z,7Z,10Z,13Z,16Z,19Z)) + Cytidine monophosphate
PG(16:0/18:1(9Z)) + CDP-DG(16:0/18:1(9Z)) => CL(16:0/18:1(9Z)/16:0/18:1(9Z)) + Cytidine monophosphate
PG(16:0/18:1(9Z)) + CDP-DG(16:0/18:2(9Z,12Z)) => CL(16:0/18:1(9Z)/16:0/18:2(9Z,12Z)) + Cytidine monophosphate
PG(16:0/18:1(9Z)) + CDP-DG(16:0/20:4(5Z,8Z,11Z,14Z)) => CL(16:0/18:1(9Z)/16:0/20:4(5Z,8Z,11Z,14Z)) + Cytidine monophosphate
PG(16:0/18:1(9Z)) + CDP-DG(16:0/22:5(4Z,7Z,10Z,13Z,16Z)) => CL(16:0/18:1(9Z)/16:0/22:5(4Z,7Z,10Z,13Z,16Z)) + Cytidine monophosphate
PG(16:0/18:1(9Z)) + CDP-DG(16:0/22:5(7Z,10Z,13Z,16Z,19Z)) => CL(16:0/18:1(9Z)/16:0/22:5(7Z,10Z,13Z,16Z,19Z)) + Cytidine monophosphate
PG(16:0/18:1(9Z)) + CDP-DG(16:0/22:6(4Z,7Z,10Z,13Z,16Z,19Z)) => CL(16:0/18:1(9Z)/16:0/22:6(4Z,7Z,10Z,13Z,16Z,19Z)) + Cytidine monophosphate
PG(16:0/18:1(9Z)) + CDP-DG(16:1(9Z)/16:0) => CL(16:0/18:1(9Z)/16:1(9Z)/16:0) + Cytidine monophosphate
PG(16:0/18:1(9Z)) + CDP-DG(16:1(9Z)/16:1(9Z)) => CL(16:0/18:1(9Z)/16:1(9Z)/16:1(9Z)) + Cytidine monophosphate
PG(16:0/18:1(9Z)) + CDP-DG(16:1(9Z)/18:1(11Z)) => CL(16:0/18:1(9Z)/16:1(9Z)/18:1(11Z)) + Cytidine monophosphate
PG(16:0/18:1(9Z)) + CDP-DG(16:1(9Z)/18:1(9Z)) => CL(16:0/18:1(9Z)/16:1(9Z)/18:1(9Z)) + Cytidine monophosphate
PG(16:0/18:1(9Z)) + CDP-DG(18:0/16:0) => CL(16:0/18:1(9Z)/18:0/16:0) + Cytidine monophosphate
PG(16:0/18:1(9Z)) + CDP-DG(18:0/18:0) => CL(16:0/18:1(9Z)/18:0/18:0) + Cytidine monophosphate
PG(16:0/18:1(9Z)) + CDP-DG(18:0/18:1(11Z)) => CL(16:0/18:1(9Z)/18:0/18:1(11Z)) + Cytidine monophosphate
PG(16:0/18:1(9Z)) + CDP-DG(18:0/18:1(9Z)) => CL(16:0/18:1(9Z)/18:0/18:1(9Z)) + Cytidine monophosphate
PG(16:0/18:1(9Z)) + CDP-DG(18:1(11Z)/16:0) => CL(16:0/18:1(9Z)/18:1(11Z)/16:0) + Cytidine monophosphate
PG(16:0/18:1(9Z)) + CDP-DG(18:1(11Z)/16:1(9Z)) => CL(16:0/18:1(9Z)/18:1(11Z)/16:1(9Z)) + Cytidine monophosphate
PG(16:0/18:1(9Z)) + CDP-DG(18:1(11Z)/18:0) => CL(16:0/18:1(9Z)/18:1(11Z)/18:0) + Cytidine monophosphate
PG(16:0/18:1(9Z)) + CDP-DG(18:1(11Z)/18:1(11Z)) => CL(16:0/18:1(9Z)/18:1(11Z)/18:1(11Z)) + Cytidine monophosphate
PG(16:0/18:1(9Z)) + CDP-DG(18:1(11Z)/18:1(9Z)) => CL(16:0/18:1(9Z)/18:1(11Z)/18:1(9Z)) + Cytidine monophosphate
PG(16:0/18:1(9Z)) + CDP-DG(18:1(11Z)/18:2(9Z,12Z)) => CL(16:0/18:1(9Z)/18:1(11Z)/18:2(9Z,12Z)) + Cytidine monophosphate
PG(16:0/18:1(9Z)) + CDP-DG(18:1(11Z)/20:4(5Z,8Z,11Z,14Z)) => CL(16:0/18:1(9Z)/18:1(11Z)/20:4(5Z,8Z,11Z,14Z)) + Cytidine monophosphate
PG(16:0/18:1(9Z)) + CDP-DG(18:1(11Z)/22:5(4Z,7Z,10Z,13Z,16Z)) => CL(16:0/18:1(9Z)/18:1(11Z)/22:5(4Z,7Z,10Z,13Z,16Z)) + Cytidine monophosphate
PG(16:0/18:1(9Z)) + CDP-DG(18:1(11Z)/22:5(7Z,10Z,13Z,16Z,19Z)) => CL(16:0/18:1(9Z)/18:1(11Z)/22:5(7Z,10Z,13Z,16Z,19Z)) + Cytidine monophosphate
PG(16:0/18:1(9Z)) + CDP-DG(18:1(11Z)/22:6(4Z,7Z,10Z,13Z,16Z,19Z)) => CL(16:0/18:1(9Z)/18:1(11Z)/22:6(4Z,7Z,10Z,13Z,16Z,19Z)) + Cytidine monophosphate
PG(16:0/18:1(9Z)) + CDP-DG(18:1(9Z)/16:0) => CL(16:0/18:1(9Z)/18:1(9Z)/16:0) + Cytidine monophosphate
PG(16:0/18:1(9Z)) + CDP-DG(18:1(9Z)/16:1(9Z)) => CL(16:0/18:1(9Z)/18:1(9Z)/16:1(9Z)) + Cytidine monophosphate
PG(16:0/18:1(9Z)) + CDP-DG(18:1(9Z)/18:0) => CL(16:0/18:1(9Z)/18:1(9Z)/18:0) + Cytidine monophosphate
PG(16:0/18:1(9Z)) + CDP-DG(18:1(9Z)/18:1(11Z)) => CL(16:0/18:1(9Z)/18:1(9Z)/18:1(11Z)) + Cytidine monophosphate
PG(16:0/18:1(9Z)) + CDP-DG(18:1(9Z)/18:1(9Z)) => CL(16:0/18:1(9Z)/18:1(9Z)/18:1(9Z)) + Cytidine monophosphate
PG(16:0/18:1(9Z)) + CDP-DG(18:1(9Z)/18:2(9Z,12Z)) => CL(16:0/18:1(9Z)/18:1(9Z)/18:2(9Z,12Z)) + Cytidine monophosphate
PG(16:0/18:1(9Z)) + CDP-DG(18:1(9Z)/20:4(5Z,8Z,11Z,14Z)) => CL(16:0/18:1(9Z)/18:1(9Z)/20:4(5Z,8Z,11Z,14Z)) + Cytidine monophosphate
PG(16:0/18:1(9Z)) + CDP-DG(18:1(9Z)/22:5(4Z,7Z,10Z,13Z,16Z)) => CL(16:0/18:1(9Z)/18:1(9Z)/22:5(4Z,7Z,10Z,13Z,16Z)) + Cytidine monophosphate
PG(16:0/18:1(9Z)) + CDP-DG(18:1(9Z)/22:5(7Z,10Z,13Z,16Z,19Z)) => CL(16:0/18:1(9Z)/18:1(9Z)/22:5(7Z,10Z,13Z,16Z,19Z)) + Cytidine monophosphate
PG(16:0/18:1(9Z)) + CDP-DG(18:1(9Z)/22:6(4Z,7Z,10Z,13Z,16Z,19Z)) => CL(16:0/18:1(9Z)/18:1(9Z)/22:6(4Z,7Z,10Z,13Z,16Z,19Z)) + Cytidine monophosphate
PG(16:0/18:1(9Z)) + CDP-DG(18:2(9Z,12Z)/16:0) => CL(16:0/18:1(9Z)/18:2(9Z,12Z)/16:0) + Cytidine monophosphate
PG(16:0/18:1(9Z)) + CDP-DG(18:2(9Z,12Z)/18:1(11Z)) => CL(16:0/18:1(9Z)/18:2(9Z,12Z)/18:1(11Z)) + Cytidine monophosphate
PG(16:0/18:1(9Z)) + CDP-DG(18:2(9Z,12Z)/18:1(9Z)) => CL(16:0/18:1(9Z)/18:2(9Z,12Z)/18:1(9Z)) + Cytidine monophosphate
PG(16:0/18:1(9Z)) + CDP-DG(18:2(9Z,12Z)/18:2(9Z,12Z)) => CL(16:0/18:1(9Z)/18:2(9Z,12Z)/18:2(9Z,12Z)) + Cytidine monophosphate
PG(16:0/18:1(9Z)) + CDP-DG(20:4(5Z,8Z,11Z,14Z)/16:0) => CL(16:0/18:1(9Z)/20:4(5Z,8Z,11Z,14Z)/16:0) + Cytidine monophosphate
PG(16:0/18:1(9Z)) + CDP-DG(20:4(5Z,8Z,11Z,14Z)/18:1(11Z)) => CL(16:0/18:1(9Z)/20:4(5Z,8Z,11Z,14Z)/18:1(11Z)) + Cytidine monophosphate
PG(16:0/18:1(9Z)) + CDP-DG(20:4(5Z,8Z,11Z,14Z)/18:1(9Z)) => CL(16:0/18:1(9Z)/20:4(5Z,8Z,11Z,14Z)/18:1(9Z)) + Cytidine monophosphate
PG(16:0/18:1(9Z)) + CDP-DG(20:4(5Z,8Z,11Z,14Z)/20:4(5Z,8Z,11Z,14Z)) => CL(16:0/18:1(9Z)/20:4(5Z,8Z,11Z,14Z)/20:4(5Z,8Z,11Z,14Z)) + Cytidine monophosphate
PG(16:0/18:1(9Z)) + CDP-DG(22:5(4Z,7Z,10Z,13Z,16Z)/16:0) => CL(16:0/18:1(9Z)/22:5(4Z,7Z,10Z,13Z,16Z)/16:0) + Cytidine monophosphate
PG(16:0/18:1(9Z)) + CDP-DG(22:5(4Z,7Z,10Z,13Z,16Z)/18:1(11Z)) => CL(16:0/18:1(9Z)/22:5(4Z,7Z,10Z,13Z,16Z)/18:1(11Z)) + Cytidine monophosphate
PG(16:0/18:1(9Z)) + CDP-DG(22:5(4Z,7Z,10Z,13Z,16Z)/18:1(9Z)) => CL(16:0/18:1(9Z)/22:5(4Z,7Z,10Z,13Z,16Z)/18:1(9Z)) + Cytidine monophosphate
PG(16:0/18:1(9Z)) + CDP-DG(22:5(4Z,7Z,10Z,13Z,16Z)/22:5(4Z,7Z,10Z,13Z,16Z)) => CL(16:0/18:1(9Z)/22:5(4Z,7Z,10Z,13Z,16Z)/22:5(4Z,7Z,10Z,13Z,16Z)) + Cytidine monophosphate
PG(16:0/18:1(9Z)) + CDP-DG(22:5(4Z,7Z,10Z,13Z,16Z)/22:5(7Z,10Z,13Z,16Z,19Z)) => CL(16:0/18:1(9Z)/22:5(4Z,7Z,10Z,13Z,16Z)/22:5(7Z,10Z,13Z,16Z,19Z)) + Cytidine monophosphate
PG(16:0/18:1(9Z)) + CDP-DG(22:5(7Z,10Z,13Z,16Z,19Z)/16:0) => CL(16:0/18:1(9Z)/22:5(7Z,10Z,13Z,16Z,19Z)/16:0) + Cytidine monophosphate
PG(16:0/18:1(9Z)) + CDP-DG(22:5(7Z,10Z,13Z,16Z,19Z)/18:1(11Z)) => CL(16:0/18:1(9Z)/22:5(7Z,10Z,13Z,16Z,19Z)/18:1(11Z)) + Cytidine monophosphate
PG(16:0/18:1(9Z)) + CDP-DG(22:5(7Z,10Z,13Z,16Z,19Z)/18:1(9Z)) => CL(16:0/18:1(9Z)/22:5(7Z,10Z,13Z,16Z,19Z)/18:1(9Z)) + Cytidine monophosphate
PG(16:0/18:1(9Z)) + CDP-DG(22:5(7Z,10Z,13Z,16Z,19Z)/22:5(4Z,7Z,10Z,13Z,16Z)) => CL(16:0/18:1(9Z)/22:5(7Z,10Z,13Z,16Z,19Z)/22:5(4Z,7Z,10Z,13Z,16Z)) + Cytidine monophosphate
PG(16:0/18:1(9Z)) + CDP-DG(22:5(7Z,10Z,13Z,16Z,19Z)/22:5(7Z,10Z,13Z,16Z,19Z)) => CL(16:0/18:1(9Z)/22:5(7Z,10Z,13Z,16Z,19Z)/22:5(7Z,10Z,13Z,16Z,19Z)) + Cytidine monophosphate
PG(16:0/18:1(9Z)) + CDP-DG(22:6(4Z,7Z,10Z,13Z,16Z,19Z)/16:0) => CL(16:0/18:1(9Z)/22:6(4Z,7Z,10Z,13Z,16Z,19Z)/16:0) + Cytidine monophosphate
PG(16:0/18:1(9Z)) + CDP-DG(22:6(4Z,7Z,10Z,13Z,16Z,19Z)/18:1(11Z)) => CL(16:0/18:1(9Z)/22:6(4Z,7Z,10Z,13Z,16Z,19Z)/18:1(11Z)) + Cytidine monophosphate
PG(16:0/18:1(9Z)) + CDP-DG(22:6(4Z,7Z,10Z,13Z,16Z,19Z)/18:1(9Z)) => CL(16:0/18:1(9Z)/22:6(4Z,7Z,10Z,13Z,16Z,19Z)/18:1(9Z)) + Cytidine monophosphate
PG(16:0/18:1(9Z)) + CDP-DG(22:6(4Z,7Z,10Z,13Z,16Z,19Z)/22:6(4Z,7Z,10Z,13Z,16Z,19Z)) => CL(16:0/18:1(9Z)/22:6(4Z,7Z,10Z,13Z,16Z,19Z)/22:6(4Z,7Z,10Z,13Z,16Z,19Z)) + Cytidine monophosphate
PG(16:0/18:2(9Z,12Z)) + CDP-DG(16:0/18:2(9Z,12Z)) => CL(16:0/18:2(9Z,12Z)/16:0/18:2(9Z,12Z)) + Cytidine monophosphate
PG(16:0/18:2(9Z,12Z)) + CDP-DG(16:0/20:4(5Z,8Z,11Z,14Z)) => CL(16:0/18:2(9Z,12Z)/16:0/20:4(5Z,8Z,11Z,14Z)) + Cytidine monophosphate
PG(16:0/18:2(9Z,12Z)) + CDP-DG(16:0/22:5(4Z,7Z,10Z,13Z,16Z)) => CL(16:0/18:2(9Z,12Z)/16:0/22:5(4Z,7Z,10Z,13Z,16Z)) + Cytidine monophosphate
PG(16:0/18:2(9Z,12Z)) + CDP-DG(16:0/22:5(7Z,10Z,13Z,16Z,19Z)) => CL(16:0/18:2(9Z,12Z)/16:0/22:5(7Z,10Z,13Z,16Z,19Z)) + Cytidine monophosphate
PG(16:0/18:2(9Z,12Z)) + CDP-DG(16:0/22:6(4Z,7Z,10Z,13Z,16Z,19Z)) => CL(16:0/18:2(9Z,12Z)/16:0/22:6(4Z,7Z,10Z,13Z,16Z,19Z)) + Cytidine monophosphate
PG(16:0/18:2(9Z,12Z)) + CDP-DG(16:1(9Z)/16:0) => CL(16:0/18:2(9Z,12Z)/16:1(9Z)/16:0) + Cytidine monophosphate
PG(16:0/18:2(9Z,12Z)) + CDP-DG(16:1(9Z)/16:1(9Z)) => CL(16:0/18:2(9Z,12Z)/16:1(9Z)/16:1(9Z)) + Cytidine monophosphate
PG(16:0/18:2(9Z,12Z)) + CDP-DG(16:1(9Z)/18:2(9Z,12Z)) => CL(16:0/18:2(9Z,12Z)/16:1(9Z)/18:2(9Z,12Z)) + Cytidine monophosphate
PG(16:0/18:2(9Z,12Z)) + CDP-DG(18:0/16:0) => CL(16:0/18:2(9Z,12Z)/18:0/16:0) + Cytidine monophosphate
PG(16:0/18:2(9Z,12Z)) + CDP-DG(18:0/18:0) => CL(16:0/18:2(9Z,12Z)/18:0/18:0) + Cytidine monophosphate
PG(16:0/18:2(9Z,12Z)) + CDP-DG(18:0/18:2(9Z,12Z)) => CL(16:0/18:2(9Z,12Z)/18:0/18:2(9Z,12Z)) + Cytidine monophosphate
PG(16:0/18:2(9Z,12Z)) + CDP-DG(18:1(11Z)/16:0) => CL(16:0/18:2(9Z,12Z)/18:1(11Z)/16:0) + Cytidine monophosphate
PG(16:0/18:2(9Z,12Z)) + CDP-DG(18:1(11Z)/18:1(11Z)) => CL(16:0/18:2(9Z,12Z)/18:1(11Z)/18:1(11Z)) + Cytidine monophosphate
PG(16:0/18:2(9Z,12Z)) + CDP-DG(18:1(11Z)/18:1(9Z)) => CL(16:0/18:2(9Z,12Z)/18:1(11Z)/18:1(9Z)) + Cytidine monophosphate
PG(16:0/18:2(9Z,12Z)) + CDP-DG(18:1(11Z)/18:2(9Z,12Z)) => CL(16:0/18:2(9Z,12Z)/18:1(11Z)/18:2(9Z,12Z)) + Cytidine monophosphate
PG(16:0/18:2(9Z,12Z)) + CDP-DG(18:1(9Z)/16:0) => CL(16:0/18:2(9Z,12Z)/18:1(9Z)/16:0) + Cytidine monophosphate
PG(16:0/18:2(9Z,12Z)) + CDP-DG(18:1(9Z)/18:1(11Z)) => CL(16:0/18:2(9Z,12Z)/18:1(9Z)/18:1(11Z)) + Cytidine monophosphate
PG(16:0/18:2(9Z,12Z)) + CDP-DG(18:1(9Z)/18:1(9Z)) => CL(16:0/18:2(9Z,12Z)/18:1(9Z)/18:1(9Z)) + Cytidine monophosphate
PG(16:0/18:2(9Z,12Z)) + CDP-DG(18:1(9Z)/18:2(9Z,12Z)) => CL(16:0/18:2(9Z,12Z)/18:1(9Z)/18:2(9Z,12Z)) + Cytidine monophosphate
PG(16:0/18:2(9Z,12Z)) + CDP-DG(18:2(9Z,12Z)/16:0) => CL(16:0/18:2(9Z,12Z)/18:2(9Z,12Z)/16:0) + Cytidine monophosphate
PG(16:0/18:2(9Z,12Z)) + CDP-DG(18:2(9Z,12Z)/16:1(9Z)) => CL(16:0/18:2(9Z,12Z)/18:2(9Z,12Z)/16:1(9Z)) + Cytidine monophosphate
PG(16:0/18:2(9Z,12Z)) + CDP-DG(18:2(9Z,12Z)/18:0) => CL(16:0/18:2(9Z,12Z)/18:2(9Z,12Z)/18:0) + Cytidine monophosphate
PG(16:0/18:2(9Z,12Z)) + CDP-DG(18:2(9Z,12Z)/18:1(11Z)) => CL(16:0/18:2(9Z,12Z)/18:2(9Z,12Z)/18:1(11Z)) + Cytidine monophosphate
PG(16:0/18:2(9Z,12Z)) + CDP-DG(18:2(9Z,12Z)/18:1(9Z)) => CL(16:0/18:2(9Z,12Z)/18:2(9Z,12Z)/18:1(9Z)) + Cytidine monophosphate
PG(16:0/18:2(9Z,12Z)) + CDP-DG(18:2(9Z,12Z)/18:2(9Z,12Z)) => CL(16:0/18:2(9Z,12Z)/18:2(9Z,12Z)/18:2(9Z,12Z)) + Cytidine monophosphate
PG(16:0/18:2(9Z,12Z)) + CDP-DG(18:2(9Z,12Z)/20:4(5Z,8Z,11Z,14Z)) => CL(16:0/18:2(9Z,12Z)/18:2(9Z,12Z)/20:4(5Z,8Z,11Z,14Z)) + Cytidine monophosphate
PG(16:0/18:2(9Z,12Z)) + CDP-DG(18:2(9Z,12Z)/22:5(4Z,7Z,10Z,13Z,16Z)) => CL(16:0/18:2(9Z,12Z)/18:2(9Z,12Z)/22:5(4Z,7Z,10Z,13Z,16Z)) + Cytidine monophosphate
PG(16:0/18:2(9Z,12Z)) + CDP-DG(18:2(9Z,12Z)/22:5(7Z,10Z,13Z,16Z,19Z)) => CL(16:0/18:2(9Z,12Z)/18:2(9Z,12Z)/22:5(7Z,10Z,13Z,16Z,19Z)) + Cytidine monophosphate
PG(16:0/18:2(9Z,12Z)) + CDP-DG(18:2(9Z,12Z)/22:6(4Z,7Z,10Z,13Z,16Z,19Z)) => CL(16:0/18:2(9Z,12Z)/18:2(9Z,12Z)/22:6(4Z,7Z,10Z,13Z,16Z,19Z)) + Cytidine monophosphate
PG(16:0/18:2(9Z,12Z)) + CDP-DG(20:4(5Z,8Z,11Z,14Z)/16:0) => CL(16:0/18:2(9Z,12Z)/20:4(5Z,8Z,11Z,14Z)/16:0) + Cytidine monophosphate
PG(16:0/18:2(9Z,12Z)) + CDP-DG(20:4(5Z,8Z,11Z,14Z)/18:2(9Z,12Z)) => CL(16:0/18:2(9Z,12Z)/20:4(5Z,8Z,11Z,14Z)/18:2(9Z,12Z)) + Cytidine monophosphate
PG(16:0/18:2(9Z,12Z)) + CDP-DG(20:4(5Z,8Z,11Z,14Z)/20:4(5Z,8Z,11Z,14Z)) => CL(16:0/18:2(9Z,12Z)/20:4(5Z,8Z,11Z,14Z)/20:4(5Z,8Z,11Z,14Z)) + Cytidine monophosphate
PG(16:0/18:2(9Z,12Z)) + CDP-DG(22:5(4Z,7Z,10Z,13Z,16Z)/16:0) => CL(16:0/18:2(9Z,12Z)/22:5(4Z,7Z,10Z,13Z,16Z)/16:0) + Cytidine monophosphate
PG(16:0/18:2(9Z,12Z)) + CDP-DG(22:5(4Z,7Z,10Z,13Z,16Z)/18:2(9Z,12Z)) => CL(16:0/18:2(9Z,12Z)/22:5(4Z,7Z,10Z,13Z,16Z)/18:2(9Z,12Z)) + Cytidine monophosphate
PG(16:0/18:2(9Z,12Z)) + CDP-DG(22:5(4Z,7Z,10Z,13Z,16Z)/22:5(4Z,7Z,10Z,13Z,16Z)) => CL(16:0/18:2(9Z,12Z)/22:5(4Z,7Z,10Z,13Z,16Z)/22:5(4Z,7Z,10Z,13Z,16Z)) + Cytidine monophosphate
PG(16:0/18:2(9Z,12Z)) + CDP-DG(22:5(4Z,7Z,10Z,13Z,16Z)/22:5(7Z,10Z,13Z,16Z,19Z)) => CL(16:0/18:2(9Z,12Z)/22:5(4Z,7Z,10Z,13Z,16Z)/22:5(7Z,10Z,13Z,16Z,19Z)) + Cytidine monophosphate
PG(16:0/18:2(9Z,12Z)) + CDP-DG(22:5(7Z,10Z,13Z,16Z,19Z)/16:0) => CL(16:0/18:2(9Z,12Z)/22:5(7Z,10Z,13Z,16Z,19Z)/16:0) + Cytidine monophosphate
PG(16:0/18:2(9Z,12Z)) + CDP-DG(22:5(7Z,10Z,13Z,16Z,19Z)/18:2(9Z,12Z)) => CL(16:0/18:2(9Z,12Z)/22:5(7Z,10Z,13Z,16Z,19Z)/18:2(9Z,12Z)) + Cytidine monophosphate
PG(16:0/18:2(9Z,12Z)) + CDP-DG(22:5(7Z,10Z,13Z,16Z,19Z)/22:5(4Z,7Z,10Z,13Z,16Z)) => CL(16:0/18:2(9Z,12Z)/22:5(7Z,10Z,13Z,16Z,19Z)/22:5(4Z,7Z,10Z,13Z,16Z)) + Cytidine monophosphate
PG(16:0/18:2(9Z,12Z)) + CDP-DG(22:5(7Z,10Z,13Z,16Z,19Z)/22:5(7Z,10Z,13Z,16Z,19Z)) => CL(16:0/18:2(9Z,12Z)/22:5(7Z,10Z,13Z,16Z,19Z)/22:5(7Z,10Z,13Z,16Z,19Z)) + Cytidine monophosphate
PG(16:0/18:2(9Z,12Z)) + CDP-DG(22:6(4Z,7Z,10Z,13Z,16Z,19Z)/16:0) => CL(16:0/18:2(9Z,12Z)/22:6(4Z,7Z,10Z,13Z,16Z,19Z)/16:0) + Cytidine monophosphate
PG(16:0/18:2(9Z,12Z)) + CDP-DG(22:6(4Z,7Z,10Z,13Z,16Z,19Z)/18:2(9Z,12Z)) => CL(16:0/18:2(9Z,12Z)/22:6(4Z,7Z,10Z,13Z,16Z,19Z)/18:2(9Z,12Z)) + Cytidine monophosphate
PG(16:0/18:2(9Z,12Z)) + CDP-DG(22:6(4Z,7Z,10Z,13Z,16Z,19Z)/22:6(4Z,7Z,10Z,13Z,16Z,19Z)) => CL(16:0/18:2(9Z,12Z)/22:6(4Z,7Z,10Z,13Z,16Z,19Z)/22:6(4Z,7Z,10Z,13Z,16Z,19Z)) + Cytidine monophosphate
PG(16:0/20:4(5Z,8Z,11Z,14Z)) + CDP-DG(16:0/20:4(5Z,8Z,11Z,14Z)) => CL(16:0/20:4(5Z,8Z,11Z,14Z)/16:0/20:4(5Z,8Z,11Z,14Z)) + Cytidine monophosphate
PG(16:0/20:4(5Z,8Z,11Z,14Z)) + CDP-DG(16:0/22:5(4Z,7Z,10Z,13Z,16Z)) => CL(16:0/20:4(5Z,8Z,11Z,14Z)/16:0/22:5(4Z,7Z,10Z,13Z,16Z)) + Cytidine monophosphate
PG(16:0/20:4(5Z,8Z,11Z,14Z)) + CDP-DG(16:0/22:5(7Z,10Z,13Z,16Z,19Z)) => CL(16:0/20:4(5Z,8Z,11Z,14Z)/16:0/22:5(7Z,10Z,13Z,16Z,19Z)) + Cytidine monophosphate
PG(16:0/20:4(5Z,8Z,11Z,14Z)) + CDP-DG(16:0/22:6(4Z,7Z,10Z,13Z,16Z,19Z)) => CL(16:0/20:4(5Z,8Z,11Z,14Z)/16:0/22:6(4Z,7Z,10Z,13Z,16Z,19Z)) + Cytidine monophosphate
PG(16:0/20:4(5Z,8Z,11Z,14Z)) + CDP-DG(16:1(9Z)/16:0) => CL(16:0/20:4(5Z,8Z,11Z,14Z)/16:1(9Z)/16:0) + Cytidine monophosphate
PG(16:0/20:4(5Z,8Z,11Z,14Z)) + CDP-DG(16:1(9Z)/16:1(9Z)) => CL(16:0/20:4(5Z,8Z,11Z,14Z)/16:1(9Z)/16:1(9Z)) + Cytidine monophosphate
PG(16:0/20:4(5Z,8Z,11Z,14Z)) + CDP-DG(16:1(9Z)/20:4(5Z,8Z,11Z,14Z)) => CL(16:0/20:4(5Z,8Z,11Z,14Z)/16:1(9Z)/20:4(5Z,8Z,11Z,14Z)) + Cytidine monophosphate
PG(16:0/20:4(5Z,8Z,11Z,14Z)) + CDP-DG(18:0/16:0) => CL(16:0/20:4(5Z,8Z,11Z,14Z)/18:0/16:0) + Cytidine monophosphate
PG(16:0/20:4(5Z,8Z,11Z,14Z)) + CDP-DG(18:0/18:0) => CL(16:0/20:4(5Z,8Z,11Z,14Z)/18:0/18:0) + Cytidine monophosphate
PG(16:0/20:4(5Z,8Z,11Z,14Z)) + CDP-DG(18:0/20:4(5Z,8Z,11Z,14Z)) => CL(16:0/20:4(5Z,8Z,11Z,14Z)/18:0/20:4(5Z,8Z,11Z,14Z)) + Cytidine monophosphate
PG(16:0/20:4(5Z,8Z,11Z,14Z)) + CDP-DG(18:1(11Z)/16:0) => CL(16:0/20:4(5Z,8Z,11Z,14Z)/18:1(11Z)/16:0) + Cytidine monophosphate
PG(16:0/20:4(5Z,8Z,11Z,14Z)) + CDP-DG(18:1(11Z)/18:1(11Z)) => CL(16:0/20:4(5Z,8Z,11Z,14Z)/18:1(11Z)/18:1(11Z)) + Cytidine monophosphate
PG(16:0/20:4(5Z,8Z,11Z,14Z)) + CDP-DG(18:1(11Z)/18:1(9Z)) => CL(16:0/20:4(5Z,8Z,11Z,14Z)/18:1(11Z)/18:1(9Z)) + Cytidine monophosphate
PG(16:0/20:4(5Z,8Z,11Z,14Z)) + CDP-DG(18:1(11Z)/20:4(5Z,8Z,11Z,14Z)) => CL(16:0/20:4(5Z,8Z,11Z,14Z)/18:1(11Z)/20:4(5Z,8Z,11Z,14Z)) + Cytidine monophosphate
PG(16:0/20:4(5Z,8Z,11Z,14Z)) + CDP-DG(18:1(9Z)/16:0) => CL(16:0/20:4(5Z,8Z,11Z,14Z)/18:1(9Z)/16:0) + Cytidine monophosphate
PG(16:0/20:4(5Z,8Z,11Z,14Z)) + CDP-DG(18:1(9Z)/18:1(11Z)) => CL(16:0/20:4(5Z,8Z,11Z,14Z)/18:1(9Z)/18:1(11Z)) + Cytidine monophosphate
PG(16:0/20:4(5Z,8Z,11Z,14Z)) + CDP-DG(18:1(9Z)/18:1(9Z)) => CL(16:0/20:4(5Z,8Z,11Z,14Z)/18:1(9Z)/18:1(9Z)) + Cytidine monophosphate
PG(16:0/20:4(5Z,8Z,11Z,14Z)) + CDP-DG(18:1(9Z)/20:4(5Z,8Z,11Z,14Z)) => CL(16:0/20:4(5Z,8Z,11Z,14Z)/18:1(9Z)/20:4(5Z,8Z,11Z,14Z)) + Cytidine monophosphate